One subsystem of Path2Models BMID000000142440, a genome-scale metabolic model of Helicobacter pylori Aklavik86: 16 reactions and 25 genes.
The model assigns no subsystems; reactions are grouped by the KEGG pathway of their KEGG reaction, so a group may be only a fragment of its pathway. Arrows are two-way because the pipeline did not curate directions.

- 2 H(+) + CO(2) + 2 reduced ferredoxin + succinyl-CoA(5-) <-> CoA + 2 oxidized ferredoxin + 2-oxoglutarate in the intracellular. 2-oxoglutarate:ferredoxin oxidoreductase (decarboxylating) (EC 1.2.7.3), encoded by HPAKL86_02005 or HPAKL86_02010 or HPAKL86_02015 or HPAKL86_02020. KEGG R01197.
- CO(2) + 2-oxoglutarate + NADPH <-> NADP(+) + isocitrate(3-) in the intracellular. Isocitrate:NADP+ oxidoreductase (decarboxylating) (EC 1.1.1.42), encoded by HPAKL86_00120. KEGG R00267.
- H2O + cis-aconitate(3-) <-> isocitrate(3-) in the intracellular. isocitrate hydro-lyase (cis-aconitate-forming) (EC 4.2.1.3), encoded by HPAKL86_05075. KEGG R01900.
- (6R)-5,10-methylenetetrahydrofolate + NADP(+) <-> (6R)-5,10-methenyltetrahydrofolate + NADPH in the intracellular. 5,10-methylenetetrahydrofolate:NADP+ oxidoreductase (EC 1.5.1.5), encoded by HPAKL86_01945. KEGG R01220.
- H2O + (6R)-5,10-methenyltetrahydrofolate <-> H(+) + 10-formyltetrahydrofolate(2-) in the intracellular. 5,10-Methenyltetrahydrofolate 5-hydrolase (decyclizing) (EC 3.5.4.9, 6.3.4.3), encoded by HPAKL86_01945. KEGG R01655.
- H(+) + CO(2) + reduced ferredoxin + acetyl-CoA(4-) <-> CoA + oxidized ferredoxin + pyruvate in the intracellular. pyruvate:ferredoxin 2-oxidoreductase (CoA-acetylating) (EC 1.2.7.-, 1.2.7.1), encoded by HPAKL86_05760 or HPAKL86_05765 or HPAKL86_05770 or HPAKL86_05775. KEGG R01196.
- H2O + pyruvate + ATP <-> 2 H(+) + AMP + phosphoenolpyruvate + phosphate in the intracellular. ATP:pyruvate,water phosphotransferase (EC 2.7.9.2), encoded by HPAKL86_01835. KEGG R00199.
- H2O + cis-aconitate(3-) <-> citrate in the intracellular. citrate hydro-lyase (cis-aconitate-forming) (EC 4.2.1.3, 4.2.1.4), encoded by HPAKL86_05075. KEGG R01325.
- CoA + citrate + ATP <-> acetyl-CoA(4-) + oxaloacetate + ADP + phosphate in the intracellular. acetyl-CoA:oxaloacetate C-acetyltransferase [(pro-S)-carboxymethyl-forming, ADP-phosphorylating] (EC 2.3.3.8, 4.1.3.6), encoded by HPAKL86_00125. KEGG R00352.
- diphosphate(3-) + AMP + acetyl-CoA(4-) <-> CoA + acetate + ATP in the intracellular. Acetate:CoA ligase (AMP-forming) (EC 6.2.1.1), encoded by HPAKL86_03085. KEGG R00235.
- acetyl phosphate(2-) + ADP <-> acetate + ATP in the intracellular. ATP:acetate phosphotransferase (EC 2.7.2.1, 2.7.2.15), encoded by HPAKL86_02465. KEGG R00315.
- CoA + acetoacetyl-CoA(4-) <-> 2 acetyl-CoA(4-) in the intracellular. Acetyl-CoA:acetyl-CoA C-acetyltransferase (EC 2.3.1.16, 2.3.1.9), encoded by HPAKL86_03635. KEGG R00238.
- CoA + acetyl phosphate(2-) <-> acetyl-CoA(4-) + phosphate in the intracellular. acetyl-CoA:phosphate acetyltransferase (EC 2.3.1.8), encoded by HPAKL86_02460. KEGG R00230.
- H(+) + malonyl-CoA(5-) + ADP + phosphate <-> acetyl-CoA(4-) + ATP + bicarbonate in the intracellular. Acetyl-CoA:carbon-dioxide ligase (ADP-forming) (EC 6.4.1.2), encoded by HPAKL86_03965 or HPAKL86_04675 or HPAKL86_05500 or HPAKL86_05505. KEGG R00742.
- H(+) + succinate(2-) + FAD <-> H(+) + FADH2 + fumarate(2-) in the intracellular. Succinate:(acceptor) oxidoreductase (EC 1.3.5.1, 1.3.99.1), encoded by HPAKL86_06025 or HPAKL86_06030 or HPAKL86_06035. KEGG R00408.
- H2O + fumarate(2-) <-> (S)-malate in the intracellular. (S)-malate hydro-lyase (fumarate-forming) (EC 4.2.1.2), encoded by HPAKL86_00860. KEGG R01082.

Genes: HPAKL86_05760, HPAKL86_05765, HPAKL86_05770, HPAKL86_05775, HPAKL86_03085, HPAKL86_02005, HPAKL86_02010, HPAKL86_02015, HPAKL86_02020, HPAKL86_00860, HPAKL86_05075, HPAKL86_03635, HPAKL86_02460, HPAKL86_02465, HPAKL86_00120, HPAKL86_01835, HPAKL86_03965, HPAKL86_04675, HPAKL86_05500, HPAKL86_05505, HPAKL86_06025, HPAKL86_06030, HPAKL86_06035, HPAKL86_01945, HPAKL86_00125

Subsystem: Carbon fixation pathways in prokaryotes